KBase model GCF_000307105.1: Reactions with no subsystem (part 2 of 2)
Organism: Desulfobacula toluolica Tol2
192 reactions and 207 genes.

- NADPH + H+ + 10-methyl-3-oxo-dodecanoyl-ACP <-> NADP + 10-methyl-3-hydroxy-dodecanoyl-ACP in the cytosol. 10-methyl-3-oxo-dodecanoyl-ACP:NADP+ oxidoreductase (EC 1.1.1.0), encoded by TOL2_RS00860 and TOL2_RS02490 and TOL2_RS20500 and TOL2_RS00865 and TOL2_RS02110 and TOL2_RS02710.
- 10-methyl-3-hydroxy-dodecanoyl-ACP -> H2O + 10-methyl-trans-dodec-2-enoyl-ACP in the cytosol. 10-methyl-3-hydroxy-dodecanoyl-ACP hydro-lyase (EC 4.2.1.0), no gene assigned.
- NADH + H+ + 10-methyl-trans-dodec-2-enoyl-ACP -> NAD + 10-methyl-dodecanoyl-ACP in the cytosol. 10-methyl-trans-dodec-2-enoyl-ACP:NAD+ oxidoreductase (A-specific) (EC 1.3.1.0), no gene assigned.
- Malonyl-acyl-carrierprotein- + 10-methyl-dodecanoyl-ACP -> CO2 + ACP + 12-methyl-3-oxo-tetra-decanoyl-ACP in the cytosol. 10-methyl-dodecanoyl-ACP:malonyl-[acyl-carrier-protein] C-acyltransferase (decarboxylating) (EC 2.3.1.0), encoded by TOL2_RS20465 and TOL2_RS20405 and TOL2_RS11655 and TOL2_RS20510.
- NADPH + H+ + 12-methyl-3-oxo-tetra-decanoyl-ACP <-> NADP + 12-methyl-3-hydroxy-tetra-decanoyl-ACP in the cytosol. 12-methyl-3-oxo-tetra-decanoyl-ACP:NADP+ oxidoreductase (EC 1.1.1.0), encoded by TOL2_RS00860 and TOL2_RS02490 and TOL2_RS20500 and TOL2_RS00865 and TOL2_RS02110 and TOL2_RS02710.
- 12-methyl-3-hydroxy-tetra-decanoyl-ACP -> H2O + 12-methyl-trans-tetra-dec-2-enoyl-ACP in the cytosol. 12-methyl-3-hydroxy-tetra-decanoyl-ACP hydro-lyase (EC 4.2.1.0), no gene assigned.
- NADH + H+ + 12-methyl-trans-tetra-dec-2-enoyl-ACP -> NAD + 12-methyl-tetra-decanoyl-ACP in the cytosol. 12-methyl-trans-tetra-dec-2-enoyl-ACP:NAD+ oxidoreductase (A-specific) (EC 1.3.1.0), no gene assigned.
- Malonyl-acyl-carrierprotein- + 12-methyl-tetra-decanoyl-ACP -> CO2 + ACP + 14-methyl-3-oxo-hexa-decanoyl-ACP in the cytosol. 12-methyl-tetra-decanoyl-ACP:malonyl-[acyl-carrier-protein] C-acyltransferase (decarboxylating) (EC 2.3.1.0), encoded by TOL2_RS20405 and TOL2_RS20465 and TOL2_RS20510 and TOL2_RS11655.
- NADPH + H+ + 14-methyl-3-oxo-hexa-decanoyl-ACP <-> NADP + 14-methyl-3-hydroxy-hexa-decanoyl-ACP in the cytosol. 14-methyl-3-oxo-hexa-decanoyl-ACP:NADP+ oxidoreductase (EC 1.1.1.0), encoded by TOL2_RS00860 and TOL2_RS02490 and TOL2_RS20500 and TOL2_RS00865 and TOL2_RS02110 and TOL2_RS02710.
- 14-methyl-3-hydroxy-hexa-decanoyl-ACP -> H2O + 14-methyl-trans-hexa-dec-2-enoyl-ACP in the cytosol. 14-methyl-3-hydroxy-hexa-decanoyl-ACP hydro-lyase (EC 4.2.1.0), no gene assigned.
- NADH + H+ + 14-methyl-trans-hexa-dec-2-enoyl-ACP -> NAD + 14-methyl-hexa-decanoyl-ACP in the cytosol. 14-methyl-trans-hexa-dec-2-enoyl-ACP:NAD+ oxidoreductase (A-specific) (EC 1.3.1.0), no gene assigned.
- 24 UDP-N-acetylglucosamine + Anteisoheptadecanoyllipoteichoic acid (n=24), linked, unsubstituted <-> 24 UDP + Anteisoheptadecanoyllipoteichoic acid (n=24), linked, N-acetyl-D-glucosamine in the cytosol. anteisoheptadecanoyl-lipoteichoic acid synthesis (n=24), linked, N-acetylglucosamine substituted (EC 2.7.8.-), encoded by TOL2_RS04215.
- Citrate <-> Isocitrate in the cytosol. citrate hydroxymutase (EC 4.2.1.3), encoded by TOL2_RS13475. KEGG R01324.
- -> DNA replication in the cytosol. DNA replication, encoded by TOL2_RS07800 and TOL2_RS21830 and TOL2_RS07150 and TOL2_RS07805 and TOL2_RS07230 and TOL2_RS01735 and TOL2_RS12300 and TOL2_RS11320 and TOL2_RS07755 and TOL2_RS20555 and TOL2_RS00005 and TOL2_RS19755 and TOL2_RS00010 and TOL2_RS12650 and TOL2_RS11925 and TOL2_RS03010 and TOL2_RS11395 and TOL2_RS18700.
- Isopentenyldiphosphate + all-trans-Heptaprenyl diphosphate -> PPi + H+ + Farnesylfarnesylgeraniol in the cytosol. rxn12008 (EC 2.5.1.-), encoded by TOL2_RS22835. KEGG R05611.
- H2O + Diisohexadecanoylphosphatidylglycerophosphate -> Phosphate + H+ + Diisohexadecanoylphosphatidylglycerol in the cytosol. isohexadecanoyl-Phosphatidylglycerophosphate phosphohydrolase (EC 3.1.3.27), encoded by TOL2_RS15885.
- H2O + gly-asp-L <-> Glycine + L-Aspartate in the cytosol. aminopeptidase (EC 3.4.13.18), encoded by TOL2_RS07985 or TOL2_RS12545 or TOL2_RS05365 or TOL2_RS05365.
- H2O + Gly-Phe <-> Glycine + L-Phenylalanine in the cytosol. Gly-Phe aminopeptidase (EC 3.4.11.2), encoded by TOL2_RS07985 or TOL2_RS12545 or TOL2_RS05365 or TOL2_RS05365.
- H2O + L-alanylglycine <-> Glycine + L-Alanine in the cytosol. aminopeptidase (EC 3.4.13.18), encoded by TOL2_RS07985 or TOL2_RS12545 or TOL2_RS05365 or TOL2_RS05365.
- H2O + Gly-Tyr <-> Glycine + L-Tyrosine in the cytosol. Gly-Try aminopeptidase (EC 3.4.11.2), encoded by TOL2_RS07985 or TOL2_RS12545 or TOL2_RS05365 or TOL2_RS05365.
- H2O + Gly-Gln <-> Glycine + L-Glutamine in the cytosol. aminopeptidase (EC 3.4.13.18), encoded by TOL2_RS07985 or TOL2_RS12545 or TOL2_RS05365 or TOL2_RS05365.
- H2O + Gly-Cys <-> Glycine + L-Cysteine in the cytosol. Gly-Cys aminopeptidase (EC 3.4.11.2), encoded by TOL2_RS07985 or TOL2_RS12545 or TOL2_RS05365 or TOL2_RS05365.
- H2O + gly-glu-L <-> L-Glutamate + Glycine in the cytosol. methionyl aminopeptidase, encoded by TOL2_RS07985 or TOL2_RS12545 or TOL2_RS05365 or TOL2_RS05365.
- ATP + L-Glutamate + 10-Formyltetrahydrofolate -> ADP + Phosphate + H+ + 10-Formyl-THF-L-glutamate in the cytosol. 10-Formyltetrahydrofolate:L-glutamate ligase (ADP-forming) (EC 6.3.2.12, 6.3.2.17), encoded by TOL2_RS09685. KEGG R01654.
- H2O + ala-L-glu-L <-> L-Glutamate + L-Alanine in the cytosol. methionyl aminopeptidase, encoded by TOL2_RS07985 or TOL2_RS12545 or TOL2_RS05365 or TOL2_RS05365.
- 2-Oxoglutarate + 4-Hydroxy-L-glutamate <-> L-Glutamate + 4-Hydroxy-2-oxoglutarate in the cytosol. 4-Hydroxy-L-glutamate:2-oxoglutarate aminotransferase (EC 2.6.1.23), encoded by TOL2_RS12950 and TOL2_RS08135 and TOL2_RS04145 and TOL2_RS19250. KEGG R03266.
- H2O + ala-L-Thr-L <-> L-Alanine + L-Threonine in the cytosol. methionyl aminopeptidase, encoded by TOL2_RS07985 or TOL2_RS12545 or TOL2_RS05365 or TOL2_RS05365.
- H2O + Ala-Gln <-> L-Alanine + L-Glutamine in the cytosol. aminopeptidase (EC 3.4.13.18), encoded by TOL2_RS07985 or TOL2_RS12545 or TOL2_RS05365 or TOL2_RS05365.
- H2O + ala-L-asp-L <-> L-Alanine + L-Aspartate in the cytosol. aminopeptidase (EC 3.4.13.18), encoded by TOL2_RS07985 or TOL2_RS12545 or TOL2_RS05365 or TOL2_RS05365.
- H2O + Ala-His <-> L-Alanine + L-Histidine in the cytosol. aminopeptidase (EC 3.4.13.18), encoded by TOL2_RS07985 or TOL2_RS12545 or TOL2_RS05365 or TOL2_RS05365.
- H2O + H+ + met-L-ala-L <-> L-Alanine + L-Methionine in the cytosol. methionyl aminopeptidase, encoded by TOL2_RS07985 or TOL2_RS12545 or TOL2_RS05365 or TOL2_RS05365.
- H2O + Gly-Met <-> Glycine + L-Methionine in the cytosol. aminopeptidase (EC 3.4.13.18), encoded by TOL2_RS07985 or TOL2_RS12545 or TOL2_RS05365 or TOL2_RS05365.
- H2O + Gly-Leu <-> Glycine + L-Leucine in the cytosol. Gly-Leu aminopeptidase (EC 3.4.11.2), encoded by TOL2_RS07985 or TOL2_RS12545 or TOL2_RS05365 or TOL2_RS05365.
- H2O + gly-asn-L <-> Glycine + L-Asparagine in the cytosol. methionyl aminopeptidase, encoded by TOL2_RS07985 or TOL2_RS12545 or TOL2_RS05365 or TOL2_RS05365.
- Malonyl-acyl-carrierprotein- + 4-methyl-pentanoyl-ACP -> CO2 + ACP + 6-methyl-3-oxo-heptanoyl-ACP in the cytosol. 4-methyl-pentanoyl-ACP:malonyl-[acyl-carrier-protein] C-acyltransferase (decarboxylating) (EC 2.3.1.0), encoded by TOL2_RS20405 and TOL2_RS20465 and TOL2_RS20510 and TOL2_RS11655.
- NADPH + H+ + 6-methyl-3-oxo-heptanoyl-ACP <-> NADP + 6-methyl-3-hydroxy-heptanoyl-ACP in the cytosol. 6-methyl-3-oxo-heptanoyl-ACP:NADP+ oxidoreductase (EC 1.1.1.0), encoded by TOL2_RS00860 and TOL2_RS20500 and TOL2_RS02110 and TOL2_RS00865 and TOL2_RS02490 and TOL2_RS02710.
- NAD + TTP <-> NADP + H+ + dTDP in the cytosol. NAD kinase (dTTP) (EC 2.7.1.23), encoded by TOL2_RS20670.
- 24 UDP-N-acetylglucosamine + Palmitoyllipoteichoic acid (n=24), linked, unsubstituted <-> 24 UDP + Palmitoyllipoteichoic acid (n=24), linked, N-acetyl-D-glucosamine in the cytosol. palmitoyl-lipoteichoic acid synthesis (n=24), linked, N-acetylglucosamine substituted (EC 2.7.8.-), encoded by TOL2_RS04215.
- H2O + gly-pro-L -> Glycine + L-Proline in the cytosol. methionyl aminopeptidase, encoded by TOL2_RS07985 or TOL2_RS12545 or TOL2_RS05365 or TOL2_RS05365.
- O2 + 2 2-Methylbutyryl-CoA <-> 2 H2O + 2 Tiglyl-CoA in the cytosol. (S)-2-methylbutanoyl-CoA:oxygen 2,3-oxidoreductase (EC 1.3.99.2), encoded by TOL2_RS17465 and TOL2_RS00880 and TOL2_RS02725 and TOL2_RS03800 and TOL2_RS20365.
- ATP + CoA + fa4 -> PPi + AMP + fa4coa in the cytosol. FACOAL150(anteiso) (EC 6.2.1.3), encoded by TOL2_RS12460 and TOL2_RS14420 and TOL2_RS00935 and TOL2_RS21685 and TOL2_RS20495 and TOL2_RS14720 and TOL2_RS08165 and TOL2_RS01930 and TOL2_RS08600 and TOL2_RS03740 and TOL2_RS19570 and TOL2_RS14520 and TOL2_RS09760 and TOL2_RS14820 and TOL2_RS02775 and TOL2_RS19770 and TOL2_RS20295 and TOL2_RS14610 and TOL2_RS03750.
- Malonyl-acyl-carrierprotein- + 6-methyl-heptanoyl-ACP -> CO2 + ACP + 8-methyl-3-oxo-nonanoyl-ACP in the cytosol. 6-methyl-heptanoyl-ACP:malonyl-[acyl-carrier-protein] C-acyltransferase (decarboxylating) (EC 2.3.1.0), encoded by TOL2_RS20405 and TOL2_RS20465 and TOL2_RS20510 and TOL2_RS11655.
- NADPH + H+ + 8-methyl-3-oxo-nonanoyl-ACP <-> NADP + 8-methyl-3-hydroxy-nonanoyl-ACP in the cytosol. 8-methyl-3-oxo-nonanoyl-ACP:NADP+ oxidoreductase (EC 1.1.1.0), encoded by TOL2_RS00860 and TOL2_RS02490 and TOL2_RS20500 and TOL2_RS00865 and TOL2_RS02110 and TOL2_RS02710.
- CO2 + Acetyl-CoA + H+ + Reducedferredoxin <-> CoA + Pyruvate + Oxidizedferredoxin in the cytosol. pyruvate ferredoxin oxidoreductase (EC 1.2.7.1), encoded by (TOL2_RS01320 and TOL2_RS22050) or (TOL2_RS22070 and TOL2_RS21700 and TOL2_RS01315) or (TOL2_RS22060 and TOL2_RS21695 and TOL2_RS01310) or (TOL2_RS22055 and TOL2_RS01305) or TOL2_RS21675.
- TPP + ALCTT <-> Pyruvate + 2-Hydroxyethyl-ThPP in the cytosol. 2-Acetolactate pyruvate-lyase (carboxylating) (EC 2.2.1.6), encoded by TOL2_RS08945 and TOL2_RS08940. KEGG R03050.
- 2-Oxobutyrate + 2-Hydroxyethyl-ThPP <-> TPP + 2-Aceto-2-hydroxybutanoate in the cytosol. (S)-2-Aceto-2-hydroxybutanoate pyruvate-lyase (carboxylating) (EC 2.2.1.6), encoded by TOL2_RS08945 and TOL2_RS08940. KEGG R04673.
- 24 UDP-N-acetylglucosamine + Anteisopentadecanoyllipoteichoic acid (n=24), linked, unsubstituted <-> 24 UDP + Anteisopentadecanoyllipoteichoic acid (n=24), linked, N-acetyl-D-glucosamine in the cytosol. anteisopentadecanoyl-lipoteichoic acid synthesis (n=24), linked, N-acetylglucosamine substituted (EC 2.7.8.-), encoded by TOL2_RS04215.
- H2O + AIR <-> 0.5 O2 + Phosphate + H+ + Glycolaldehyde + Toxopyrimidine in the cytosol. 4-amino-5-hydroxymethyl-2-methylpyrimidine synthetase, encoded by TOL2_RS00345 and TOL2_RS21125.
- Acetyl-CoA + Carboxybiotin-carboxyl-carrier protein -> Malonyl-CoA + Holo-[carboxylase] in the cytosol. Acetyl-CoA:carbon-dioxide ligase (ADP-forming) (EC 6.4.1.2), encoded by TOL2_RS20345 and TOL2_RS16725. KEGG R04386.
- H+ + dATP + GMP <-> GDP + dADP in the cytosol. guanylate kinase (GMP:dATP), encoded by TOL2_RS08705.
- -> RNA transcription in the cytosol. RNA transcription, encoded by TOL2_RS02545 and TOL2_RS05580 and TOL2_RS18580 and TOL2_RS21780 and TOL2_RS17845 and TOL2_RS18585 and TOL2_RS18430 and TOL2_RS17880 and TOL2_RS20035 and TOL2_RS04735 and TOL2_RS12645 and TOL2_RS17885.
- O2 + 4 H+ + 4 Cytochrome c2+ <-> 2 H2O + 4 Cytochrome c3+ in the cytosol. Ferrocytochrome-c:oxygen oxidoreductase (EC 1.7.2.1, 1.9.3.1), encoded by TOL2_RS08230 or TOL2_RS08225 or TOL2_RS08215 or TOL2_RS08220. KEGG R00081.
- H2O + Ala-Leu -> L-Alanine + L-Leucine in the cytosol. aminopeptidase (EC 3.4.13.18), encoded by TOL2_RS07985 or TOL2_RS12545 or TOL2_RS05365 or TOL2_RS05365.
- ATP + CoA + fa12 -> PPi + AMP + fa12coa in the cytosol. FACOAL170(anteiso) (EC 6.2.1.3), encoded by TOL2_RS12460 and TOL2_RS14420 and TOL2_RS21685 and TOL2_RS20295 and TOL2_RS20495 and TOL2_RS08165 and TOL2_RS14720 and TOL2_RS01930 and TOL2_RS08600 and TOL2_RS03740 and TOL2_RS14820 and TOL2_RS14520 and TOL2_RS09760 and TOL2_RS19570 and TOL2_RS02775 and TOL2_RS19770 and TOL2_RS00935 and TOL2_RS14610 and TOL2_RS03750.
- -> Protein biosynthesis in the cytosol. Protein biosynthesis, encoded by TOL2_RS18535 and TOL2_RS02525 and TOL2_RS08785 and TOL2_RS18510 and TOL2_RS18435 and TOL2_RS12160 and TOL2_RS18575 and TOL2_RS18515 and TOL2_RS17865 and TOL2_RS12265 and TOL2_RS18625 and TOL2_RS16680 and TOL2_RS18470 and TOL2_RS18445 and TOL2_RS18495 and TOL2_RS18570 and TOL2_RS02565 and TOL2_RS08770 and TOL2_RS08020 and TOL2_RS05950 and TOL2_RS18005 and TOL2_RS18480 and TOL2_RS18450 and TOL2_RS11335 and TOL2_RS18505 and TOL2_RS18475 and TOL2_RS20880 and TOL2_RS17890 and TOL2_RS21765 and TOL2_RS18090 and TOL2_RS09690 and TOL2_RS02515 and TOL2_RS11940 and TOL2_RS18040 and TOL2_RS06195 and TOL2_RS18540 and TOL2_RS18550 and TOL2_RS18520 and TOL2_RS18595 and TOL2_RS02530 and TOL2_RS18530 and TOL2_RS18440 and TOL2_RS15875 and TOL2_RS08870 and TOL2_RS18560 and TOL2_RS18465 and TOL2_RS12270 and TOL2_RS18075 and TOL2_RS07340 and TOL2_RS11945 and TOL2_RS07140 and TOL2_RS03230 and TOL2_RS18555 and TOL2_RS07335 and TOL2_RS04815 and TOL2_RS18425 and TOL2_RS16675 and TOL2_RS10770 and TOL2_RS02520 and TOL2_RS21145 and TOL2_RS18485 and TOL2_RS00375 and TOL2_RS17995 and TOL2_RS18590 and TOL2_RS18500 and TOL2_RS10605 and TOL2_RS18490 and TOL2_RS18600 and TOL2_RS06190 and TOL2_RS12280 and TOL2_RS18545 and TOL2_RS06185 and TOL2_RS21140 and TOL2_RS12170 and TOL2_RS18080 and TOL2_RS10790 and TOL2_RS18525.
- Malonyl-acyl-carrierprotein- + 12-methyl-tridecanoyl-ACP -> CO2 + ACP + 14-methyl-3-oxo-pentadecanoyl-ACP in the cytosol. 12-methyl-tridecanoyl-ACP:malonyl-[acyl-carrier-protein] C-acyltransferase (decarboxylating) (EC 2.3.1.0), encoded by TOL2_RS20465 and TOL2_RS20405 and TOL2_RS11655 and TOL2_RS20510.
- NADPH + H+ + 14-methyl-3-oxo-pentadecanoyl-ACP <-> NADP + 14-methyl-3-hydroxy-pentadecanoyl-ACP in the cytosol. 14-methyl-3-oxo-pentadecanoyl-ACP:NADP+ oxidoreductase (EC 1.1.1.0), encoded by TOL2_RS00860 and TOL2_RS02490 and TOL2_RS20500 and TOL2_RS00865 and TOL2_RS02110 and TOL2_RS02710.
- H2O + Dianteisopentadecanoylphosphatidylglycerophosphate -> Phosphate + H+ + Dianteisopentadecanoylphosphatidylglycerol in the cytosol. anteisopentadecanoyl-Phosphatidylglycerophosphate phosphohydrolase (EC 3.1.3.27), encoded by TOL2_RS15885.
- 45 UDPglucuronate + 45 UDP-N-acetyl-D-galactosamine <-> 45 UDP + 45 UMP + teichuronic acid (GlcA + GalNac, 45 repeating unit) in the cytosol. teichuronic acid (n=45), unlinked, GalNAc-GlcA repeated, encoded by TOL2_RS16750.
- ALCTT <-> 2-Oxo-3-hydroxyisovalerate in the cytosol. 2-Acetolactate methylmutase (EC 5.4.99.3), encoded by TOL2_RS01990. KEGG R03052.
- hexadecanoyl-acp + Malonyl-acyl-carrierprotein- -> CO2 + ACP + 3-Oxooctodecanoyl-ACP in the cytosol. 3-Oxooctodecanoyl-ACP:malonyl-[acyl-carrier-protein] C-acyltransferase (decarboxylating) (EC 2.3.1.0), encoded by TOL2_RS20405 and TOL2_RS20465 and TOL2_RS20510 and TOL2_RS11655.
- NADPH + H+ + 3-Oxooctodecanoyl-ACP <-> NADP + 3-Hydroxyoctodecanoyl-ACP in the cytosol. 3-Hydroxyoctodecanoyl-ACP:NADP+ oxidoreductase (EC 1.1.1.0), encoded by TOL2_RS00860 and TOL2_RS02490 and TOL2_RS20500 and TOL2_RS00865 and TOL2_RS02110 and TOL2_RS02710.
- 24 UDP-N-acetylglucosamine + Isopentadecanoyllipoteichoic acid (n=24), linked, unsubstituted <-> 24 UDP + Isopentadecanoyllipoteichoic acid (n=24), linked, N-acetyl-D-glucosamine in the cytosol. isopentadecanoyl-lipoteichoic acid synthesis (n=24), linked, N-acetylglucosamine substituted (EC 2.7.8.-), encoded by TOL2_RS04215.
- H2O + 5-Hydroxyisourate -> CO2 + H+ + (R)-Allantoin in the cytosol. rxn04132, no gene assigned. KEGG R06063.
- 24 UDP-N-acetylglucosamine + Isoheptadecanoyllipoteichoic acid (n=24), linked, unsubstituted <-> 24 UDP + Isoheptadecanoyllipoteichoic acid (n=24), linked, N-acetyl-D-glucosamine in the cytosol. isoheptadecanoyl-lipoteichoic acid synthesis (n=24), linked, N-acetylglucosamine substituted (EC 2.7.8.-), encoded by TOL2_RS04215.
- ATP + CoA + fa1 -> PPi + AMP + fa1coa in the cytosol. FACOAL140(ISO) (EC 6.2.1.3), encoded by TOL2_RS14420 and TOL2_RS00935 and TOL2_RS12460 and TOL2_RS21685 and TOL2_RS03750 and TOL2_RS20495 and TOL2_RS08165 and TOL2_RS14720 and TOL2_RS14610 and TOL2_RS09760 and TOL2_RS08600 and TOL2_RS03740 and TOL2_RS14520 and TOL2_RS19770 and TOL2_RS02775 and TOL2_RS01930 and TOL2_RS20295 and TOL2_RS14820 and TOL2_RS19570.
- H2O + Diisotetradecanoylphosphatidylglycerophosphate -> Phosphate + H+ + Diisotetradecanoylphosphatidylglycerol in the cytosol. isotetradecanoyl-Phosphatidylglycerophosphate phosphohydrolase (EC 3.1.3.27), encoded by TOL2_RS15885.
- H2O + Glycerone-phosphate -> Phosphate + Glycerone in the cytosol. Glycerone phosphate phosphohydrolase (alkaline optimum) (EC 3.1.3.1, 3.1.3.2), encoded by TOL2_RS14235 and TOL2_RS14225. KEGG R01010.
- H+ + Glycerol-3-phosphate + Palmitoyl-CoA -> CoA + 1-hexadecanoyl-sn-glycerol 3-phosphate in the cytosol. glycerol-3-phosphate: acyl-coa acyltransferase (16:0) (EC 2.3.1.15), encoded by TOL2_RS16820.
- Palmitoyl-CoA + 1-hexadecanoyl-sn-glycerol 3-phosphate -> CoA + 1,2-dihexadecanoyl-sn-glycerol 3-phosphate in the cytosol. palmitoyl-1-acylglycerol-3-phosphate O-acyltransferase (EC 2.3.1.51), encoded by TOL2_RS10665 and TOL2_RS17250 and TOL2_RS07990.
- ATP + CoA + fa11 -> PPi + AMP + fa11coa in the cytosol. FACOAL170(ISO) (EC 6.2.1.3), encoded by TOL2_RS12460 and TOL2_RS14420 and TOL2_RS21685 and TOL2_RS20295 and TOL2_RS20495 and TOL2_RS08165 and TOL2_RS14720 and TOL2_RS01930 and TOL2_RS08600 and TOL2_RS03740 and TOL2_RS09760 and TOL2_RS14520 and TOL2_RS14820 and TOL2_RS19570 and TOL2_RS02775 and TOL2_RS19770 and TOL2_RS00935 and TOL2_RS14610 and TOL2_RS03750.
- D-glucose-6-phosphate <-> D-fructose-6-phosphate in the cytosol. D-glucose-6-phosphate aldose-ketose-isomerase (EC 5.3.1.9), encoded by TOL2_RS11650. KEGG R00771.
- PPi + D-fructose-6-phosphate <-> Phosphate + H+ + D-fructose-1,6-bisphosphate in the cytosol. diphosphate:D-fructose-6-phosphate 1-phosphotransferase (EC 2.7.1.90), encoded by TOL2_RS12965. KEGG R00764.
- 24 UDP-N-acetylglucosamine + Stearoyllipoteichoic acid (n=24), linked, unsubstituted <-> 24 UDP + Stearoyllipoteichoic acid (n=24), linked, N-acetyl-D-glucosamine in the cytosol. stearoyl-lipoteichoic acid synthesis (n=24), linked, N-acetylglucosamine substituted (EC 2.7.8.-), encoded by TOL2_RS04215.
- ATP + CoA + fa3 -> PPi + AMP + fa3coa in the cytosol. FACOAL150(ISO) (EC 6.2.1.3), encoded by TOL2_RS12460 and TOL2_RS14420 and TOL2_RS00935 and TOL2_RS21685 and TOL2_RS20495 and TOL2_RS08165 and TOL2_RS14720 and TOL2_RS01930 and TOL2_RS08600 and TOL2_RS03740 and TOL2_RS19570 and TOL2_RS14520 and TOL2_RS14820 and TOL2_RS09760 and TOL2_RS02775 and TOL2_RS19770 and TOL2_RS20295 and TOL2_RS14610 and TOL2_RS03750.
- NAD + Dihydrolipoamide <-> NADH + H+ + Lipoamide in the cytosol. Dihydrolipoamide:NAD+ oxidoreductase (EC 1.8.1.4), encoded by TOL2_RS11310. KEGG R01698.
- 24 UDP-N-acetylglucosamine + Isohexadecanoyllipoteichoic acid (n=24), linked, unsubstituted <-> 24 UDP + Isohexadecanoyllipoteichoic acid (n=24), linked, N-acetyl-D-glucosamine in the cytosol. isohexadecanoyl-lipoteichoic acid synthesis (n=24), linked, N-acetylglucosamine substituted (EC 2.7.8.-), encoded by TOL2_RS04215.
- Phosphate + Glycogen <-> Glucose-1-phosphate + glycogen(n-1) in the cytosol. 1,4-alpha-glucan-branching enzyme, encoded by TOL2_RS13315 and TOL2_RS13290.
- H2O + 5-Hydroxyisourate -> CO2 + H+ + Allantoin in the cytosol. rxn04133, no gene assigned. KEGG R06064.
- H2O + Acetamide -> NH3 + Acetate in the cytosol. Acetamide amidohydrolase (EC 3.5.1.4), encoded by TOL2_RS09795. KEGG R00321.
- Malonyl-acyl-carrierprotein- + 8-methyl-nonanoyl-ACP -> CO2 + ACP + 10-methyl-3-oxo-undecanoyl-ACP in the cytosol. 8-methyl-nonanoyl-ACP:malonyl-[acyl-carrier-protein] C-acyltransferase (decarboxylating) (EC 2.3.1.0), encoded by TOL2_RS20465 and TOL2_RS20405 and TOL2_RS11655 and TOL2_RS20510.
- NADPH + H+ + 10-methyl-3-oxo-undecanoyl-ACP <-> NADP + 10-methyl-3-hydroxy-undecanoyl-ACP in the cytosol. 10-methyl-3-oxo-undecanoyl-ACP:NADP+ oxidoreductase (EC 1.1.1.0), encoded by TOL2_RS00860 and TOL2_RS02490 and TOL2_RS20500 and TOL2_RS00865 and TOL2_RS02110 and TOL2_RS02710.
- 24 UDP-N-acetylglucosamine + Myristoyllipoteichoic acid (n=24), linked, unsubstituted <-> 24 UDP + Myristoyllipoteichoic acid (n=24), linked, N-acetyl-D-glucosamine in the cytosol. myristoyl-lipoteichoic acid synthesis (n=24), linked, N-acetylglucosamine substituted (EC 2.7.8.-), encoded by TOL2_RS04215.
- H2O + Diisopentadecanoylphosphatidylglycerophosphate -> Phosphate + H+ + Diisopentadecanoylphosphatidylglycerol in the cytosol. isopentadecanoyl-Phosphatidylglycerophosphate phosphohydrolase (EC 3.1.3.27), encoded by TOL2_RS15885.
- O2 + 2 Isobutyryl-CoA -> 2 H2O + 2 Methacrylyl-CoA in the cytosol. 2-Methylpropanoyl-CoA:oxygen 2,3-oxidoreductase (EC 1.3.99.2), encoded by TOL2_RS17465 and TOL2_RS00880 and TOL2_RS02725 and TOL2_RS03800 and TOL2_RS20365.
- 24 UDP-N-acetylglucosamine + Isotetradecanoyllipoteichoic acid (n=24), linked, unsubstituted <-> 24 UDP + Isotetradecanoyllipoteichoic acid (n=24), linked, N-acetyl-D-glucosamine in the cytosol. isotetradecanoyl-lipoteichoic acid synthesis (n=24), linked, N-acetylglucosamine substituted (EC 2.7.8.-), encoded by TOL2_RS04215.
- Malonyl-acyl-carrierprotein- + 10-methyl-undecanoyl-ACP -> CO2 + ACP + 12-methyl-3-oxo-tridecanoyl-ACP in the cytosol. 10-methyl-undecanoyl-ACP:malonyl-[acyl-carrier-protein] C-acyltransferase (decarboxylating) (EC 2.3.1.0), encoded by TOL2_RS20465 and TOL2_RS20405 and TOL2_RS11655 and TOL2_RS20510.
- NADPH + H+ + 12-methyl-3-oxo-tridecanoyl-ACP <-> NADP + 12-methyl-3-hydroxy-tridecanoyl-ACP in the cytosol. 12-methyl-3-oxo-tridecanoyl-ACP:NADP+ oxidoreductase (EC 1.1.1.0), encoded by TOL2_RS00860 and TOL2_RS20500 and TOL2_RS02110 and TOL2_RS00865 and TOL2_RS02490 and TOL2_RS02710.
- 2-Oxoglutarate + H+ + Isochorismate -> CO2 + Pyruvate + SHCHC in the cytosol. menaquinone biosynthesis protein-related (EC 2.5.1.64, 4.1.1.71, 4.1.3.-), no gene assigned.
- H+ + 5-Methylthioadenosine + L-Homoserine -> H2O + S-Adenosyl-L-methionine in the cytosol. S-Adenosyl-L-methionine hydrolase (EC 3.3.1.2), no gene assigned. KEGG R00175.
- 2 Phosphatidylglycerol dioctadecanoyl -> Glycerol + Stearoylcardiolipin (B. subtilis) in the cytosol. stearoyl-cardiolipin synthase, no gene assigned.
- H2O + Adenosine 3-5-bisphosphate -> Phosphate + AMP in the cytosol. Adenosine 3',5'-bisphosphate 3'-phosphohydrolase (EC 3.1.3.7), no gene assigned. KEGG R00188.
- O2 + 2-Octaprenyl-6-methoxyphenol -> H2O + 2-Octaprenyl-6-methoxy-1,4-benzoquinone in the cytosol. 2-octaprenyl-6-methoxyphenol hydroxylase, no gene assigned.
- O2 + 2 2-Octaprenylphenol -> 2 2-Octaprenyl-6-hydroxyphenol in the cytosol. 2-octaprenylphenol hydroxylase, no gene assigned.
- H2O + ATP + CO2 + AIR -> ADP + Phosphate + 2 H+ + 5'-Phosphoribosyl-4-carboxy-5-aminoimidazole in the cytosol. phosphoribosylaminoimidazole carboxylase (ATP-dependent), no gene assigned.
- H2O + trdox + Peptide-L-methionine <-> trdrd + Peptide-L-methionine (R)-S-oxide in the cytosol. peptide-methionine:thioredoxin-disulfide S-oxidoreductase (EC 1.8.4.12), encoded by TOL2_RS20805. KEGG R07607.
- H2O2 + trdrd -> 2 H2O + trdox in the cytosol. hydrogen peroxide reductase (thioredoxin) (EC 1.11.1.-), encoded by TOL2_RS00390 and TOL2_RS11715 and TOL2_RS09305 and TOL2_RS20980.